AGORA2 Streptococcus agalactiae CCUG 49072: Pyruvate metabolism
Organism: Streptococcus agalactiae CCUG 49072
23 reactions and 38 genes.

reaction | equation | compartment | EC | gene rule | PMID
AACGLYDH: aldehyde dehydrogenase (aminoacetaldehyde, nad[c]) | Aminoacetaldehyde + H2O + NAD+ <-> Glycine + 2 H+ + NADH | cytosol | 1.2.1.3 | WP_000323650.1 | -
ACKr: acetate kinase | Acetate + ATP <-> Acetyl phosphate + ADP | cytosol | 2.7.2.1 | SAG0077_RS119430 or WP_000047534.1 | -
PTAr: phosphotransacetylase | Acetyl-CoA + phosphate <-> Acetyl phosphate + CoA | cytosol | 2.3.1.8 | WP_032455382.1 or SAG0077_RS114455 | -
ACTD: acetoin dehydrogenase | (R)-Acetoin + NAD+ -> Diacetyl + H+ + NADH | cytosol | 1.1.1.5 | SAG0077_RS115370 | -
ACTNR: (R)-Acetoin racemase | (R)-Acetoin <-> (S)-Acetoin | cytosol | - | WP_000106178.1 or SAG0077_RS116740 or SAG0077_RS116940 | -
ALCD19: alcohol dehydrogenase (glycerol) | D-Glyceraldehyde + H+ + NADH <-> Glycerol + NAD+ | cytosol | 1.1.1.1 | QOR44_RS07990 [WP_001200719.1] or SAG0077_RS111905 or SAG0077_RS111900 | -
LACL: S lactate acetaldehyde lyase formate forming | L-lactate -> Acetaldehyde + Formate | cytosol | - | SAG0077_RS118800 | -
ACALD: acetaldehyde dehydrogenase (acetylating) | Acetaldehyde + CoA + NAD+ <-> Acetyl-CoA + H+ + NADH | cytosol | 1.2.1.10 | SAG0077_RS111905 | -
ACCOACL: Acetyl-CoA:carbon-dioxide ligase (ADP-forming) | Acetyl-CoA + Carboxybiotin-carboxyl-carrier protein -> Holocarboxylase (biotin covalent bound to Lys residue of apoC) + Malonyl-CoA | cytosol | 6.4.1.2 | SAG0077_RS115995 and SAG0077_RS116000 | -
L_LACD: L-Lactate dehydrogenase, irreversible | 2 Ferricytochrome c + L-lactate -> 2 Ferrocytochrome C + 2 H+ + Pyruvate | cytosol | - | SAG0077_RS112120 or WP_000197060.1 or QOR44_RS04470 [WP_000127487.1] or SAG0077_RS115095 | -
ACHBS: 2-aceto-2-hydroxybutanoate synthase | 2-Oxobutanoate + H+ + Pyruvate -> (S)-2-Aceto-2-hydroxybutanoate + CO2 | cytosol | 2.2.1.6 | alsS [WP_000140344.1] | -
LDH_D: D-Lactate Dehydrogenase | D-lactate + NAD+ <-> H+ + NADH + Pyruvate | cytosol | 1.1.1.28 | SAG0077_RS113255 or SAG0077_RS113255 | -
PFL: pyruvate formate lyase | CoA + Pyruvate -> Acetyl-CoA + Formate | cytosol | 2.3.1.54 | (SAG0077_RS117055 or SAG0077_RS116475) or (SAG0077_RS118510 or SAG0077_RS116450) | -
L_LACD2: L-Lactate dehydrogenase (ubiquinone) | L-lactate + Ubiquinone-8 -> Pyruvate + Ubiquinol-8 | cytosol | 1.1.2.3 | WP_000197060.1 or QOR44_RS04470 [WP_000127487.1] or SAG0077_RS115095 or SAG0077_RS112120 | -
L_LACD3: L-Lactate dehydrogenase (menaquinone) | L-lactate + Menaquinone 8 -> Menaquinol 8 + Pyruvate | cytosol | 1.1.2.3 | SAG0077_RS115095 or QOR44_RS04470 [WP_000127487.1] or WP_000197060.1 or SAG0077_RS112120 | -
ME2: Malic Enzyme (NADP) | L-malate + NADP+ -> CO2 + NADPH + Pyruvate | cytosol | 1.1.1.40 | SAG0077_RS111225 | -
PPCr: phosphoenolpyruvate carboxylase, reversible | H+ + Oxaloacetate + phosphate <-> CO2 + H2O + Phosphoenolpyruvate | cytosol | 4.1.1.31 | WP_000019267.1 or SAG0077_RS112940 | -
DHAPT: Dihydroxyacetone phosphotransferase | glycerone + Phosphoenolpyruvate -> Dihydroxyacetone phosphate + Pyruvate | cytosol | 2.7.1.121 | SAG0077_RS117395 or SAG0077_RS117395 or SAG0077_RS117400 or SAG0077_RS117405 | -
PPIACPT: Pyrophosphate:acetate phosphotransferase | Acetate + Diphosphate -> Acetyl phosphate + phosphate | cytosol | - | arcC [WP_000237847.1] or WP_001074358.1 or SAG0077_RS119850 or SAG0077_RS119555 | -
D_LACD: D-Lactate dehydrogenase irreversible | 2 Ferricytochrome c + D-lactate -> 2 Ferrocytochrome C + 2 H+ + Pyruvate | cytosol | 1.1.2.4, 1.1.2.5 | SAG0077_RS113255 | -
GLYOX: Hydroxyacylglutathione Hydrolase | H2O + (R)-S-lactoylglutathionate(1-) -> Reduced glutathione + H+ + D-lactate | cytosol | 3.1.2.6 | SAG0077_RS115365 | -
LGTHL: Lactoylglutathione Lyase | Reduced glutathione + methylglyoxal -> (R)-S-lactoylglutathionate(1-) | cytosol | 4.4.1.5 | gloA [WP_001116199.1] or SAG0077_RS118135 | -
LDH_D2: D-lactate dehydrogenase | D-lactate + Ubiquinone-8 -> Pyruvate + Ubiquinol-8 | cytosol | 1.1.2.4 | SAG0077_RS113255 | -